One subsystem of AGORA2 Enterococcus faecium UAA952, a genome-scale metabolic model of Enterococcus faecium UAA952, version 2.01: 4 reactions and 4 genes.

reaction | equation | compartment | EC | gene rule | PMID
Adenine Phosphoribosyltransferase | Adenine + 5-Phospho-alpha-D-ribose 1-diphosphate => AMP + Diphosphate | cytosol | 2.4.2.7, 2.4.2.8 | U9K_RS15805 | -
Guanine Phosphoribosyltransferase | Guanine + 5-Phospho-alpha-D-ribose 1-diphosphate => GMP + Diphosphate | cytosol | 2.4.2.22, 2.4.2.7, 2.4.2.8 | U9K_RS06940 | -
Hypoxanthine Phosphoribosyltransferase (Hypoxanthine) | Hypoxanthine + 5-Phospho-alpha-D-ribose 1-diphosphate => IMP + Diphosphate | cytosol | 2.4.2.8 | U9K_RS06940 | -
uracil phosphoribosyltransferase | 5-Phospho-alpha-D-ribose 1-diphosphate + uracil => Diphosphate + UMP | cytosol | 2.4.2.9 | U9K_RS16010 and (U9K_RS16010 or U9K_RS05460) | -

Genes: U9K_RS15805, U9K_RS06940, U9K_RS16010, U9K_RS05460

Subsystem: Nucleotide salvage pathway